AGORA2 Escherichia coli DEC7C: Transport, periplasmatic (part 3 of 5)
Organism: Escherichia coli DEC7C
1154 reactions.

454. Dihydroxyvoriconazole Glucuronide diffusion extracellular to periplasm
   Dihydroxyvoriconazole Glucuronide [extracellular space] <-> Dihydroxyvoriconazole Glucuronide [periplasm]

455. Glucuronate transport in via proton symport Dihydroxyvoriconazole Glucuronide, periplasmatic
   Dihydroxyvoriconazole Glucuronide [periplasm] + H+ [periplasm] -> Dihydroxyvoriconazole Glucuronide [cytosol] + H+ [cytosol]

456. beta-glucuronidase reaction product export Dihydroxyvoriconazole, periplasmatic
   Dihydroxyvoriconazole [cytosol] -> Dihydroxyvoriconazole [periplasm]

457. Dihydroxyvoriconazole diffusion extracellular to periplasm
   Dihydroxyvoriconazole [extracellular space] <-> Dihydroxyvoriconazole [periplasm]

458. 2-deoxy-D-ribose diffusion extracellular to periplasm
   2-deoxy-D-ribose [extracellular space] <-> 2-deoxy-D-ribose [periplasm]

459. Deoxyribose transport via ABC system, periplasmatic
   ATP [cytosol] + 2-deoxy-D-ribose [periplasm] + H2O [cytosol] -> ADP [cytosol] + 2-deoxy-D-ribose [cytosol] + H+ [cytosol] + phosphate [cytosol]

460. Deoxyuridine diffusion extracellular to periplasm
   Deoxyuridine [extracellular space] <-> Deoxyuridine [periplasm]

461. deoxyuridine transport in via proton symport, periplasmatic
   Deoxyuridine [periplasm] + H+ [periplasm] -> Deoxyuridine [cytosol] + H+ [cytosol]

462. Dextrorphan O-Glucuronide diffusion extracellular to periplasm
   Dextrorphan O-Glucuronide [extracellular space] <-> Dextrorphan O-Glucuronide [periplasm]

463. Glucuronate transport in via proton symport Dextrorphan O-Glucuronide, periplasmatic
   Dextrorphan O-Glucuronide [periplasm] + H+ [periplasm] -> Dextrorphan O-Glucuronide [cytosol] + H+ [cytosol]

464. beta-glucuronidase reaction product export Dextrorphan, periplasmatic
   Dextrorphan [cytosol] -> Dextrorphan [periplasm]

465. Dextrorphan diffusion extracellular to periplasm
   Dextrorphan [extracellular space] <-> Dextrorphan [periplasm]

466. Efavirenz Glucuronide diffusion extracellular to periplasm
   Efavirenz Glucuronide [extracellular space] <-> Efavirenz Glucuronide [periplasm]

467. Glucuronate transport in via proton symport Efavirenz Glucuronide, periplasmatic
   Efavirenz Glucuronide [periplasm] + H+ [periplasm] -> Efavirenz Glucuronide [cytosol] + H+ [cytosol]

468. beta-glucuronidase reaction product export Efavirenz, periplasmatic
   Efavirenz [cytosol] -> Efavirenz [periplasm]

469. Efavirenz diffusion extracellular to periplasm
   Efavirenz [extracellular space] <-> Efavirenz [periplasm]

470. Eltrombopag Glucuronide (M2) diffusion extracellular to periplasm
   Eltrombopag Glucuronide (M2) [extracellular space] <-> Eltrombopag Glucuronide (M2) [periplasm]

471. Glucuronate transport in via proton symport Eltrombopag Glucuronide (M2), periplasmatic
   Eltrombopag Glucuronide (M2) [periplasm] + H+ [periplasm] -> Eltrombopag Glucuronide (M2) [cytosol] + H+ [cytosol]

472. Eltrombopag M3 (Glucuronide Conjugate) diffusion extracellular to periplasm
   Eltrombopag M3 (Glucuronide Conjugate) [extracellular space] <-> Eltrombopag M3 (Glucuronide Conjugate) [periplasm]

473. Glucuronate transport in via proton symport Eltrombopag M3 (Glucuronide Conjugate), periplasmatic
   Eltrombopag M3 (Glucuronide Conjugate) [periplasm] + H+ [periplasm] -> Eltrombopag M3 (Glucuronide Conjugate) [cytosol] + H+ [cytosol]

474. Eltrombopag M4 (Glucuronide Conjugate) diffusion extracellular to periplasm
   Eltrombopag M4 (Glucuronide Conjugate) [extracellular space] <-> Eltrombopag M4 (Glucuronide Conjugate) [periplasm]

475. Glucuronate transport in via proton symport Eltrombopag M4 (Glucuronide Conjugate), periplasmatic
   Eltrombopag M4 (Glucuronide Conjugate) [periplasm] + H+ [periplasm] -> Eltrombopag M4 (Glucuronide Conjugate) [cytosol] + H+ [cytosol]

476. beta-glucuronidase reaction product export Eltrombopag, periplasmatic
   Eltrombopag [cytosol] -> Eltrombopag [periplasm]

477. Eltrombopag diffusion extracellular to periplasm
   Eltrombopag [extracellular space] <-> Eltrombopag [periplasm]

478. 17beta-estradiol 3-glucosiduronic acid diffusion extracellular to periplasm
   17beta-estradiol 3-glucosiduronic acid [extracellular space] <-> 17beta-estradiol 3-glucosiduronic acid [periplasm]

479. Glucuronate transport in via proton symport estradiol-17-glucuronide, periplasmatic
   17beta-estradiol 3-glucosiduronic acid [periplasm] + H+ [periplasm] -> 17beta-estradiol 3-glucosiduronic acid [cytosol] + H+ [cytosol]

480. beta-glucuronidase reaction product export estradiol, periplasmatic
   Estradiol c [cytosol] -> Estradiol c [periplasm]

481. estradiol diffusion extracellular to periplasm
   Estradiol c [extracellular space] <-> Estradiol c [periplasm]

482. 16-Glucuronide-estriol diffusion extracellular to periplasm
   16-Glucuronide-estriol [extracellular space] <-> 16-Glucuronide-estriol [periplasm]

483. Glucuronate transport in via proton symport estriol-16-glucuronide, periplasmatic
   16-Glucuronide-estriol [periplasm] + H+ [periplasm] -> 16-Glucuronide-estriol [cytosol] + H+ [cytosol]

484. beta-glucuronidase reaction product export estriol, periplasmatic
   Estriol c [cytosol] -> Estriol c [periplasm]

485. estriol diffusion extracellular to periplasm
   Estriol c [extracellular space] <-> Estriol c [periplasm]

486. estrone 3-glucosiduronic acid diffusion extracellular to periplasm
   estrone 3-glucosiduronic acid [extracellular space] <-> estrone 3-glucosiduronic acid [periplasm]

487. Glucuronate transport in via proton symport Estrone-3-glucuronide, periplasmatic
   estrone 3-glucosiduronic acid [periplasm] + H+ [periplasm] -> estrone 3-glucosiduronic acid [cytosol] + H+ [cytosol]

488. estrone diffusion extracellular to periplasm
   Estrone cytosol [extracellular space] <-> Estrone cytosol [periplasm]

489. beta-glucuronidase reaction product export estrone, periplasmatic
   Estrone cytosol [cytosol] -> Estrone cytosol [periplasm]

490. etha[c] diffusion extracellular to periplasm
   Ethanolamine [extracellular space] <-> Ethanolamine [periplasm]

491. Ethanolamine transport in via proton symport, periplasmatic
   Ethanolamine [periplasm] + H+ [periplasm] -> Ethanolamine [cytosol] + H+ [cytosol]

492. ethanesulfonate diffusion extracellular to periplasm
   ethanesulfonate [extracellular space] <-> ethanesulfonate [periplasm]

493. ethanesulfonate transport via ABC system, periplasmatic
   ATP [cytosol] + ethanesulfonate [periplasm] + H2O [cytosol] -> ADP [cytosol] + ethanesulfonate [cytosol] + H+ [cytosol] + phosphate [cytosol]

494. ethanol diffusion extracellular to periplasm
   Ethanol [extracellular space] <-> Ethanol [periplasm]

495. ethanol reversible transport via proton symport, periplasmatic
   Ethanol [periplasm] + H+ [periplasm] <-> Ethanol [cytosol] + H+ [cytosol]

496. Ezetimibe Glucuronide diffusion extracellular to periplasm
   Ezetimibe Glucuronide [extracellular space] <-> Ezetimibe Glucuronide [periplasm]

497. Glucuronate transport in via proton symport Ezetimibe Glucuronide, periplasmatic
   Ezetimibe Glucuronide [periplasm] + H+ [periplasm] -> Ezetimibe Glucuronide [cytosol] + H+ [cytosol]

498. beta-glucuronidase reaction product export Ezetimibe, periplasmatic
   Ezetimibe [cytosol] -> Ezetimibe [periplasm]

499. Ezetimibe diffusion extracellular to periplasm
   Ezetimibe [extracellular space] <-> Ezetimibe [periplasm]

500. formaldehyde diffusion extracellular to periplasm
   formaldehyde [extracellular space] <-> formaldehyde [periplasm]

501. Free Diffusion, periplasmatic
   formaldehyde [periplasm] <-> formaldehyde [cytosol]

502. 5-Fluorocytosine diffusion extracellular to periplasm
   5-Fluorocytosine [extracellular space] <-> 5-Fluorocytosine [periplasm]

503. 5-fluorocytosine transport via Faciliated Diffusion, periplasmatic
   5-Fluorocytosine [periplasm] <-> 5-Fluorocytosine [cytosol]

504. Fe2+ diffusion extracellular to periplasm
   Fe2+ [extracellular space] <-> Fe2+ [periplasm]

505. iron (II) transport via ABC system, periplasmatic
   ATP [cytosol] + Fe2+ [periplasm] + H2O [cytosol] -> ADP [cytosol] + Fe2+ [cytosol] + H+ [cytosol] + phosphate [cytosol]

506. Fe3+ diffusion extracellular to periplasm
   Fe3+ [extracellular space] <-> Fe3+ [periplasm]

507. iron (III) transport via ABC system, periplasmatic, EC 3.6.3.30
   ATP [cytosol] + Fe3+ [periplasm] + H2O [cytosol] -> ADP [cytosol] + Fe3+ [cytosol] + H+ [cytosol] + phosphate [cytosol]

508. iron III transport, periplasmatic
   Fe3+ [periplasm] -> Fe3+ [cytosol]

509. Ferrichrome diffusion extracellular to periplasm
   Ferrichrome [extracellular space] <-> Ferrichrome [periplasm]

510. Ferrichrome transport via ABC module, periplasmatic, EC 3.6.3.34
   ATP [cytosol] + Ferrichrome [periplasm] + H2O [cytosol] -> ADP [cytosol] + Ferrichrome [cytosol] + H+ [cytosol] + phosphate [cytosol]

511. Folate secretion, periplasmatic
   Folate [cytosol] -> Folate [periplasm]

512. Folate diffusion extracellular to periplasm
   Folate [extracellular space] <-> Folate [periplasm]

513. Formate diffusion extracellular to periplasm
   Formate [extracellular space] <-> Formate [periplasm]

514. formate transport in via proton symport, periplasmatic
   Formate [periplasm] + H+ [periplasm] <-> Formate [cytosol] + H+ [cytosol]

515. D-Fructuronate diffusion extracellular to periplasm
   D-Fructuronate [extracellular space] <-> D-Fructuronate [periplasm]

516. D-fructuronate transport via proton symport, reversible, periplasmatic
   D-Fructuronate [periplasm] + H+ [periplasm] <-> D-Fructuronate [cytosol] + H+ [cytosol]

517. D-Fructose diffusion extracellular to periplasm
   D-Fructose [extracellular space] <-> D-Fructose [periplasm]

518. D-fructose transport via PEP:Pyr PTS, periplasmatic
   D-Fructose [periplasm] + Phosphoenolpyruvate [cytosol] -> D-Fructose 1-phosphate [cytosol] + Pyruvate [cytosol]

519. L-Fucose 1-phosphate diffusion extracellular to periplasm
   L-Fucose 1-phosphate [extracellular space] <-> L-Fucose 1-phosphate [periplasm]

520. Fucose 1-phosphate transport via phosphate antiport, periplasmatic
   L-Fucose 1-phosphate [periplasm] + 2 phosphate [cytosol] <-> L-Fucose 1-phosphate [cytosol] + 2 phosphate [periplasm]

521. Fumarate diffusion extracellular to periplasm
   Fumarate [extracellular space] <-> Fumarate [periplasm]

522. Fumarate transport via proton symport (2 H), periplasmatic
   Fumarate [periplasm] + 2 H+ [periplasm] -> Fumarate [cytosol] + 2 H+ [cytosol]

523. Fumarate transport via diffusion, periplasmatic
   Fumarate [cytosol] <-> Fumarate [periplasm]

524. fumarate irreversible transport via symport, periplasmatic
   Fumarate [periplasm] + H+ [periplasm] -> Fumarate [cytosol] + H+ [cytosol]

525. fluvstatin-glucuronide diffusion extracellular to periplasm
   fluvstatin-glucuronide [extracellular space] <-> fluvstatin-glucuronide [periplasm]

526. Glucuronate transport in via proton symport fluvstatin-glucuronide, periplasmatic
   fluvstatin-glucuronide [periplasm] + H+ [periplasm] -> fluvstatin-glucuronide [cytosol] + H+ [cytosol]

527. des-isopropyl-dihydro-fluvastatin-tetranor-glucuronide diffusion extracellular to periplasm
   des-isopropyl-dihydro-fluvastatin-tetranor-glucuronide [extracellular space] <-> des-isopropyl-dihydro-fluvastatin-tetranor-glucuronide [periplasm]

528. Glucuronate transport in via proton symport des-isopropyl-dihydro-fluvastatin-tetranor-glucuronide, periplasmatic
   des-isopropyl-dihydro-fluvastatin-tetranor-glucuronide [periplasm] + H+ [periplasm] -> des-isopropyl-dihydro-fluvastatin-tetranor-glucuronide [cytosol] + H+ [cytosol]

529. beta-glucuronidase reaction product export des-isopropyl-dihydro-fluvastatin-tetranor, periplasmatic
   des-isopropyl-dihydro-fluvastatin-tetranor [cytosol] -> des-isopropyl-dihydro-fluvastatin-tetranor [periplasm]

530. des-isopropyl-dihydro-fluvastatin-tetranor diffusion extracellular to periplasm
   des-isopropyl-dihydro-fluvastatin-tetranor [extracellular space] <-> des-isopropyl-dihydro-fluvastatin-tetranor [periplasm]

531. beta-glucuronidase reaction product export fluvastatin, periplasmatic
   fluvastatin [cytosol] -> fluvastatin [periplasm]

532. fluvastatin diffusion extracellular to periplasm
   fluvastatin [extracellular space] <-> fluvastatin [periplasm]

533. D-Glucose 6-phosphate diffusion extracellular to periplasm
   D-Glucose 6-phosphate [extracellular space] <-> D-Glucose 6-phosphate [periplasm]

534. Glucose-6-phosphate transport via phosphate antiport, periplasmatic
   D-Glucose 6-phosphate [periplasm] + 2 phosphate [cytosol] -> D-Glucose 6-phosphate [cytosol] + 2 phosphate [periplasm]

535. D-Galactonate diffusion extracellular to periplasm
   D-Galactonate [extracellular space] <-> D-Galactonate [periplasm]

536. D-galactonate transport via proton symport, reversible, periplasmatic
   D-Galactonate [periplasm] + H+ [periplasm] <-> D-Galactonate [cytosol] + H+ [cytosol]

537. D-Galactarate diffusion extracellular to periplasm
   D-Galactarate [extracellular space] <-> D-Galactarate [periplasm]

538. galactarate transport in via proton symport, periplasmatic
   D-Galactarate [periplasm] + H+ [periplasm] <-> D-Galactarate [cytosol] + H+ [cytosol]

539. galactitol diffusion extracellular to periplasm
   galactitol [extracellular space] <-> galactitol [periplasm]

540. Galactitol transport via PEP:Pyr PTS, periplasmatic
   galactitol [periplasm] + Phosphoenolpyruvate [cytosol] -> Galactitol 1-phosphate [cytosol] + Pyruvate [cytosol]

541. galacturonate transport in via proton symport, periplasmatic
   D-Galacturonate [cytosol] + H+ [cytosol] <-> D-Galacturonate [periplasm] + H+ [periplasm]

542. D-Galacturonate diffusion extracellular to periplasm
   D-Galacturonate [extracellular space] <-> D-Galacturonate [periplasm]

543. D-Galactose diffusion extracellular to periplasm
   D-Galactose [extracellular space] <-> D-Galactose [periplasm]

544. D-galactose transport via ABC system, periplasmatic, EC 3.6.3.17
   ATP [cytosol] + D-Galactose [periplasm] + H2O [cytosol] -> ADP [cytosol] + D-Galactose [cytosol] + H+ [cytosol] + phosphate [cytosol]

545. Galactose Transport (Uniport), periplasmatic
   D-Galactose [periplasm] <-> D-Galactose [cytosol]

546. D-Galactose Transport via Proton Symport, periplasmatic
   D-Galactose [periplasm] + 2 H+ [periplasm] -> D-Galactose [cytosol] + 2 H+ [cytosol]

547. D-Glucosamine diffusion extracellular to periplasm
   D-Glucosamine [extracellular space] <-> D-Glucosamine [periplasm]

548. D-glucosamine transport via PEP:Pyr PTS, periplasmatic
   D-Glucosamine [periplasm] + Phosphoenolpyruvate [cytosol] -> D-Glucosamine 6-phosphate [cytosol] + Pyruvate [cytosol]

549. gamma-butyrobetaine transport, periplasmatic
   gamma-butyrobetaine [cytosol] -> gamma-butyrobetaine [periplasm]

550. Glycocholate diffusion extracellular to periplasm
   glycocholate [extracellular space] <-> glycocholate [periplasm]

551. glucuronide-conjugate of 3-methoxy-acetaminophen diffusion extracellular to periplasm
   glucuronide-conjugate of 3-methoxy-acetaminophen [extracellular space] <-> glucuronide-conjugate of 3-methoxy-acetaminophen [periplasm]

552. Glucuronate transport in via proton symport glucuronide-conjugate of 3-methoxy-acetaminophen, periplasmatic
   glucuronide-conjugate of 3-methoxy-acetaminophen [periplasm] + H+ [periplasm] -> glucuronide-conjugate of 3-methoxy-acetaminophen [cytosol] + H+ [cytosol]

553. D-gluconate diffusion extracellular to periplasm
   D-gluconate [extracellular space] <-> D-gluconate [periplasm]

554. D-gluconate transport via proton symport, reversible, periplasmatic
   D-gluconate [periplasm] + H+ [periplasm] <-> D-gluconate [cytosol] + H+ [cytosol]

555. D-glucarate(2-) diffusion extracellular to periplasm
   D-glucarate(2-) [extracellular space] <-> D-glucarate(2-) [periplasm]

556. glucarate transport in via proton symport, periplasmatic
   D-glucarate(2-) [periplasm] + H+ [periplasm] <-> D-glucarate(2-) [cytosol] + H+ [cytosol]

557. D-glucuronate diffusion extracellular to periplasm
   D-glucuronate [extracellular space] <-> D-glucuronate [periplasm]

558. glucuronate transport in via proton symport, periplasmatic
   D-glucuronate [periplasm] + H+ [periplasm] <-> D-glucuronate [cytosol] + H+ [cytosol]

559. D-glucose diffusion extracellular to periplasm
   D-glucose [extracellular space] <-> D-glucose [periplasm]

560. D-glucose transport via ABC system, periplasmatic, EC 3.6.3.17
   ATP [cytosol] + D-glucose [periplasm] + H2O [cytosol] -> ADP [cytosol] + D-glucose [cytosol] + H+ [cytosol] + phosphate [cytosol]

561. D-glucose transport via PEP:Pyr PTS, periplasmatic
   D-glucose [periplasm] + Phosphoenolpyruvate [cytosol] -> D-Glucose 6-phosphate [cytosol] + Pyruvate [cytosol]

562. D-glucose transport in via proton symport, periplasmatic
   D-glucose [periplasm] + H+ [periplasm] -> D-glucose [cytosol] + H+ [cytosol]

563. L-glutamine diffusion extracellular to periplasm
   L-glutamine [extracellular space] <-> L-glutamine [periplasm]

564. L-glutamine transport via ABC system, periplasmatic, EC 3.6.3.21
   ATP [cytosol] + L-glutamine [periplasm] + H2O [cytosol] -> ADP [cytosol] + L-glutamine [cytosol] + H+ [cytosol] + phosphate [cytosol]

565. L-glutamine reversible transport via proton symport, periplasmatic
   L-glutamine [periplasm] + H+ [periplasm] <-> L-glutamine [cytosol] + H+ [cytosol]

566. Galantamine Glucuronide diffusion extracellular to periplasm
   Galantamine Glucuronide [extracellular space] <-> Galantamine Glucuronide [periplasm]

567. Glucuronate transport in via proton symport Galantamine Glucuronide, periplasmatic
   Galantamine Glucuronide [periplasm] + H+ [periplasm] -> Galantamine Glucuronide [cytosol] + H+ [cytosol]

568. beta-glucuronidase reaction product export Galantamine, periplasmatic
   Galantamine [cytosol] -> Galantamine [periplasm]

569. Galantamine diffusion extracellular to periplasm
   Galantamine [extracellular space] <-> Galantamine [periplasm]

570. L-glutamate diffusion extracellular to periplasm
   L-glutamate [extracellular space] <-> L-glutamate [periplasm]

571. L-glutamate transport via ABC system, periplasmatic, EC 3.6.3.21
   ATP [cytosol] + L-glutamate [periplasm] + H2O [cytosol] -> ADP [cytosol] + L-glutamate [cytosol] + H+ [cytosol] + phosphate [cytosol]

572. L-glutamate transport in via proton symport, periplasmatic
   L-glutamate [periplasm] + H+ [periplasm] -> L-glutamate [cytosol] + H+ [cytosol]

573. Major Facilitator (Mfs) Tcdb:2.A.18.6.3, periplasmatic
   L-glutamate [periplasm] + Sodium [periplasm] -> L-glutamate [cytosol] + Sodium [cytosol]

574. Glycyl-L-asparagine diffusion extracellular to periplasm
   Glycyl-L-asparagine [extracellular space] <-> Glycyl-L-asparagine [periplasm]

575. Glycyl-L-asparagine transport via ABC system, periplasmatic
   ATP [cytosol] + Glycyl-L-asparagine [periplasm] + H2O [cytosol] -> ADP [cytosol] + Glycyl-L-asparagine [cytosol] + H+ [cytosol] + phosphate [cytosol]

576. Glycyl-L-aspartate diffusion extracellular to periplasm
   Glycyl-L-aspartate [extracellular space] <-> Glycyl-L-aspartate [periplasm]

577. Glycyl-L-aspartate transport via ABC system, periplasmatic
   ATP [cytosol] + Glycyl-L-aspartate [periplasm] + H2O [cytosol] -> ADP [cytosol] + Glycyl-L-aspartate [cytosol] + H+ [cytosol] + phosphate [cytosol]

578. glycine betaine diffusion extracellular to periplasm
   glycine betaine [extracellular space] <-> glycine betaine [periplasm]

579. Glycine betaine transport via ABC system, periplasmatic
   ATP [cytosol] + glycine betaine [periplasm] + H2O [cytosol] -> ADP [cytosol] + glycine betaine [cytosol] + H+ [cytosol] + phosphate [cytosol]

580. Glycine betaine transport via proton symport, reversible, periplasmatic
   glycine betaine [periplasm] + H+ [periplasm] <-> glycine betaine [cytosol] + H+ [cytosol]

581. Glycerol 3-phosphate diffusion extracellular to periplasm
   Glycerol 3-phosphate [extracellular space] <-> Glycerol 3-phosphate [periplasm]

582. sn-Glycerol 3-phosphate transport via ABC system, periplasmatic, EC 3.6.3.20
   ATP [cytosol] + Glycerol 3-phosphate [periplasm] + H2O [cytosol] -> ADP [cytosol] + Glycerol 3-phosphate [cytosol] + H+ [cytosol] + phosphate [cytosol]

583. glycerol-3-phosphate transport in via proton symport irreversible, periplasmatic
   Glycerol 3-phosphate [periplasm] + H+ [periplasm] -> Glycerol 3-phosphate [cytosol] + H+ [cytosol]

584. glycolate diffusion extracellular to periplasm
   glycolate [extracellular space] <-> glycolate [periplasm]

585. glycolate transport via proton symport, reversible, periplasmatic
   glycolate [periplasm] + H+ [periplasm] <-> glycolate [cytosol] + H+ [cytosol]

586. Gly-Cys diffusion extracellular to periplasm
   Gly-Cys [extracellular space] <-> Gly-Cys [periplasm]

587. Gly-Cys ABC transporter, periplasmatic
   ATP [cytosol] + Gly-Cys [periplasm] + H2O [cytosol] -> ADP [cytosol] + Gly-Cys [cytosol] + H+ [cytosol] + phosphate [cytosol]

588. Glycerol diffusion extracellular to periplasm
   Glycerol [extracellular space] <-> Glycerol [periplasm]

589. Glycerol Transport via Channel, periplasmatic
   Glycerol [cytosol] <-> Glycerol [periplasm]

590. Glycyl-L-glutamine diffusion extracellular to periplasm
   Glycyl-L-glutamine [extracellular space] <-> Glycyl-L-glutamine [periplasm]

591. Glycyl-L-glutamine transport via ABC system, periplasmatic
   ATP [cytosol] + Glycyl-L-glutamine [periplasm] + H2O [cytosol] -> ADP [cytosol] + Glycyl-L-glutamine [cytosol] + H+ [cytosol] + phosphate [cytosol]

592. Glycyl-L-glutamate diffusion extracellular to periplasm
   Glycyl-L-glutamate [extracellular space] <-> Glycyl-L-glutamate [periplasm]

593. Glycyl-L-glutamate transport via ABC system, periplasmatic
   ATP [cytosol] + Glycyl-L-glutamate [periplasm] + H2O [cytosol] -> ADP [cytosol] + Glycyl-L-glutamate [cytosol] + H+ [cytosol] + phosphate [cytosol]

594. Glycylleucine diffusion extracellular to periplasm
   Glycylleucine [extracellular space] <-> Glycylleucine [periplasm]

595. Transport of Glycylleucine by the Apical Pept1 Amino Acid Transporters, periplasmatic
   Glycylleucine [periplasm] + H+ [periplasm] -> Glycylleucine [cytosol] + H+ [cytosol]

596. Glycyl-L-methionine diffusion extracellular to periplasm
   Glycyl-L-methionine [extracellular space] <-> Glycyl-L-methionine [periplasm]

597. Glycyl-L-methionine transport via ABC system, periplasmatic
   ATP [cytosol] + Glycyl-L-methionine [periplasm] + H2O [cytosol] -> ADP [cytosol] + Glycyl-L-methionine [cytosol] + H+ [cytosol] + phosphate [cytosol]

598. Glycylphenylalanine diffusion extracellular to periplasm
   Glycylphenylalanine [extracellular space] <-> Glycylphenylalanine [periplasm]

599. Glycyl-L-phenylalanine transport via ABC system, periplasmatic
   ATP [cytosol] + Glycylphenylalanine [periplasm] + H2O [cytosol] -> ADP [cytosol] + Glycylphenylalanine [cytosol] + H+ [cytosol] + phosphate [cytosol]

600. Glycylproline diffusion extracellular to periplasm
   Glycylproline [extracellular space] <-> Glycylproline [periplasm]

601. Glycyl-L-proline transport via ABC system, periplasmatic
   ATP [cytosol] + Glycylproline [periplasm] + H2O [cytosol] -> ADP [cytosol] + Glycylproline [cytosol] + H+ [cytosol] + phosphate [cytosol]

602. Glycyl-L-tyrosine diffusion extracellular to periplasm
   Glycyl-L-tyrosine [extracellular space] <-> Glycyl-L-tyrosine [periplasm]

603. Glycyl-L-tyrosine transport via ABC system, periplasmatic
   ATP [cytosol] + Glycyl-L-tyrosine [periplasm] + H2O [cytosol] -> ADP [cytosol] + Glycyl-L-tyrosine [cytosol] + H+ [cytosol] + phosphate [cytosol]

604. Glycine diffusion extracellular to periplasm
   Glycine [extracellular space] <-> Glycine [periplasm]

605. Glycine Reversible Transport via Proton Symport, periplasmatic
   Glycine [periplasm] + H+ [periplasm] <-> Glycine [cytosol] + H+ [cytosol]

606. Gemfibrozil 1-O-Beta-Glucuronide diffusion extracellular to periplasm
   Gemfibrozil 1-O-Beta-Glucuronide [extracellular space] <-> Gemfibrozil 1-O-Beta-Glucuronide [periplasm]

607. Glucuronate transport in via proton symport Gemfibrozil 1-O-Beta-Glucuronide, periplasmatic
   Gemfibrozil 1-O-Beta-Glucuronide [periplasm] + H+ [periplasm] -> Gemfibrozil 1-O-Beta-Glucuronide [cytosol] + H+ [cytosol]

608. M3 Glucuronide diffusion extracellular to periplasm
   M3 Glucuronide [extracellular space] <-> M3 Glucuronide [periplasm]

609. Glucuronate transport in via proton symport M3 Glucuronide, periplasmatic
   M3 Glucuronide [periplasm] + H+ [periplasm] -> M3 Glucuronide [cytosol] + H+ [cytosol]

610. beta-glucuronidase reaction product export Gemfibrozil M3 (Benzoic Acid Metabolite), periplasmatic
   Gemfibrozil M3 (Benzoic Acid Metabolite) [cytosol] -> Gemfibrozil M3 (Benzoic Acid Metabolite) [periplasm]

611. Gemfibrozil M3 (Benzoic Acid Metabolite) diffusion extracellular to periplasm
   Gemfibrozil M3 (Benzoic Acid Metabolite) [extracellular space] <-> Gemfibrozil M3 (Benzoic Acid Metabolite) [periplasm]

612. M2 Glucuronide diffusion extracellular to periplasm
   M2 Glucuronide [extracellular space] <-> M2 Glucuronide [periplasm]

613. Glucuronate transport in via proton symport M2 Glucuronide, periplasmatic
   M2 Glucuronide [periplasm] + H+ [periplasm] -> M2 Glucuronide [cytosol] + H+ [cytosol]

614. beta-glucuronidase reaction product export Gemfibrozil M2 (Benzyl Alcohol Metabolite), periplasmatic
   Gemfibrozil M2 (Benzyl Alcohol Metabolite) [cytosol] -> Gemfibrozil M2 (Benzyl Alcohol Metabolite) [periplasm]

615. Gemfibrozil M2 (Benzyl Alcohol Metabolite) diffusion extracellular to periplasm
   Gemfibrozil M2 (Benzyl Alcohol Metabolite) [extracellular space] <-> Gemfibrozil M2 (Benzyl Alcohol Metabolite) [periplasm]

616. M1 Glucuronide diffusion extracellular to periplasm
   M1 Glucuronide [extracellular space] <-> M1 Glucuronide [periplasm]

617. Glucuronate transport in via proton symport M1 Glucuronide, periplasmatic
   M1 Glucuronide [periplasm] + H+ [periplasm] -> M1 Glucuronide [cytosol] + H+ [cytosol]

618. beta-glucuronidase reaction product export Gemfibrozil M1 (4-Ring Hydroxylated Metabolite), periplasmatic
   Gemfibrozil M1 (4-Ring Hydroxylated Metabolite) [cytosol] -> Gemfibrozil M1 (4-Ring Hydroxylated Metabolite) [periplasm]

619. Gemfibrozil M1 (4-Ring Hydroxylated Metabolite) diffusion extracellular to periplasm
   Gemfibrozil M1 (4-Ring Hydroxylated Metabolite) [extracellular space] <-> Gemfibrozil M1 (4-Ring Hydroxylated Metabolite) [periplasm]

620. beta-glucuronidase reaction product export Gemfibrozil, periplasmatic
   Gemfibrozil [cytosol] -> Gemfibrozil [periplasm]

621. Gemfibrozil diffusion extracellular to periplasm
   Gemfibrozil [extracellular space] <-> Gemfibrozil [periplasm]

622. Guanosine diffusion extracellular to periplasm
   Guanosine [extracellular space] <-> Guanosine [periplasm]

623. Guanosine Transport in via Proton Symport Reversible, periplasmatic
   Guanosine [periplasm] + H+ [periplasm] <-> Guanosine [cytosol] + H+ [cytosol]

624. glucuronide-thiomethyl-acetaminophen conjugate diffusion extracellular to periplasm
   glucuronide-thiomethyl-acetaminophen conjugate [extracellular space] <-> glucuronide-thiomethyl-acetaminophen conjugate [periplasm]

625. Glucuronate transport in via proton symport glucuronide-thiomethyl-acetaminophen conjugate, periplasmatic
   glucuronide-thiomethyl-acetaminophen conjugate [periplasm] + H+ [periplasm] -> glucuronide-thiomethyl-acetaminophen conjugate [cytosol] + H+ [cytosol]

626. Water diffusion extracellular to periplasm
   H2O [extracellular space] <-> H2O [periplasm]

627. H2O Transport via Diffusion, periplasmatic
   H2O [periplasm] <-> H2O [cytosol]

628. hydrogen transport, periplasmatic
   Hydrogen [cytosol] <-> Hydrogen [periplasm]

629. Hydrogen diffusion extracellular to periplasm
   Hydrogen [extracellular space] <-> Hydrogen [periplasm]

630. Hexadecanoate (n-C16:0) diffusion extracellular to periplasm
   Hexadecanoate (n-C16:0) [extracellular space] <-> Hexadecanoate (n-C16:0) [periplasm]

631. Hexadecanoate transport via proton symport, periplasmatic
   H+ [periplasm] + Hexadecanoate (n-C16:0) [periplasm] -> H+ [cytosol] + Hexadecanoate (n-C16:0) [cytosol]

632. hexanesulfonate diffusion extracellular to periplasm
   hexanesulfonate [extracellular space] <-> hexanesulfonate [periplasm]

633. hexanesulfonate transport via ABC system, periplasmatic
   ATP [cytosol] + H2O [cytosol] + hexanesulfonate [periplasm] -> ADP [cytosol] + H+ [cytosol] + hexanesulfonate [cytosol] + phosphate [cytosol]

634. Mercury (Hg+2) ABC transporter, periplasmatic
   ATP [cytosol] + H2O [cytosol] + Hg2+ [cytosol] -> ADP [cytosol] + H+ [cytosol] + Hg2+ [periplasm] + phosphate [cytosol]

635. Hg2+ diffusion extracellular to periplasm
   Hg2+ [extracellular space] <-> Hg2+ [periplasm]

636. L-histidine diffusion extracellular to periplasm
   L-histidine [extracellular space] <-> L-histidine [periplasm]

637. Transport of L-Histidine by Y+ Transporter, periplasmatic
   L-histidine [cytosol] <-> L-histidine [periplasm]

638. L-histidine transport via ABC system, periplasmatic, EC 3.6.3.21
   ATP [cytosol] + H2O [cytosol] + L-histidine [periplasm] -> ADP [cytosol] + H+ [cytosol] + L-histidine [cytosol] + phosphate [cytosol]

639. L histidine transport in via proton symport, periplasmatic
   H+ [periplasm] + L-histidine [periplasm] -> H+ [cytosol] + L-histidine [cytosol]

640. Hesperetin 3,7-Diglucuronide diffusion extracellular to periplasm
   Hesperetin 3,7-Diglucuronide [extracellular space] <-> Hesperetin 3,7-Diglucuronide [periplasm]

641. Glucuronate transport in via proton symport Hesperetin 3 7-Diglucuronide, periplasmatic
   H+ [periplasm] + Hesperetin 3,7-Diglucuronide [periplasm] -> H+ [cytosol] + Hesperetin 3,7-Diglucuronide [cytosol]

642. Hesperetin 3-O-Glucuronide 7-Sulfate diffusion extracellular to periplasm
   Hesperetin 3-O-Glucuronide 7-Sulfate [extracellular space] <-> Hesperetin 3-O-Glucuronide 7-Sulfate [periplasm]

643. Glucuronate transport in via proton symport Hesperetin 3-O-Glucuronide 7-Sulfate, periplasmatic
   H+ [periplasm] + Hesperetin 3-O-Glucuronide 7-Sulfate [periplasm] -> H+ [cytosol] + Hesperetin 3-O-Glucuronide 7-Sulfate [cytosol]

644. Hesperetin 3-O-Glucuronide (Aglycone Of Hesperidin) diffusion extracellular to periplasm
   Hesperetin 3-O-Glucuronide (Aglycone Of Hesperidin) [extracellular space] <-> Hesperetin 3-O-Glucuronide (Aglycone Of Hesperidin) [periplasm]

645. Glucuronate transport in via proton symport Hesperetin 3-O-Glucuronide (Aglycone Of Hesperidin), periplasmatic
   H+ [periplasm] + Hesperetin 3-O-Glucuronide (Aglycone Of Hesperidin) [periplasm] -> H+ [cytosol] + Hesperetin 3-O-Glucuronide (Aglycone Of Hesperidin) [cytosol]

646. beta-glucuronidase reaction product export Hesperetin 3-O-Glucuronide (Aglycone Of Hesperidin), periplasmatic
   Hesperetin 3-O-Glucuronide (Aglycone Of Hesperidin) [cytosol] -> Hesperetin 3-O-Glucuronide (Aglycone Of Hesperidin) [periplasm]

647. beta-glucuronidase reaction product export Hesperetin 3-O-Sulfate, periplasmatic
   Hesperetin 3-O-Sulfate [cytosol] -> Hesperetin 3-O-Sulfate [periplasm]

648. Hesperetin 3-O-Sulfate diffusion extracellular to periplasm
   Hesperetin 3-O-Sulfate [extracellular space] <-> Hesperetin 3-O-Sulfate [periplasm]

649. Hesperetin 7-O-Glucuronide 3-Sulfate diffusion extracellular to periplasm
   Hesperetin 7-O-Glucuronide 3-Sulfate [extracellular space] <-> Hesperetin 7-O-Glucuronide 3-Sulfate [periplasm]

650. Glucuronate transport in via proton symport Hesperetin 7-O-Glucuronide 3-Sulfate, periplasmatic
   H+ [periplasm] + Hesperetin 7-O-Glucuronide 3-Sulfate [periplasm] -> H+ [cytosol] + Hesperetin 7-O-Glucuronide 3-Sulfate [cytosol]

651. Hesperetin 7-O-Glucuronide (Aglycone Of Hesperidin) diffusion extracellular to periplasm
   Hesperetin 7-O-Glucuronide (Aglycone Of Hesperidin) [extracellular space] <-> Hesperetin 7-O-Glucuronide (Aglycone Of Hesperidin) [periplasm]

652. Glucuronate transport in via proton symport Hesperetin 7-O-Glucuronide (Aglycone Of Hesperidin), periplasmatic
   H+ [periplasm] + Hesperetin 7-O-Glucuronide (Aglycone Of Hesperidin) [periplasm] -> H+ [cytosol] + Hesperetin 7-O-Glucuronide (Aglycone Of Hesperidin) [cytosol]

653. beta-glucuronidase reaction product export Hesperetin 7-O-Glucuronide (Aglycone Of Hesperidin), periplasmatic
   Hesperetin 7-O-Glucuronide (Aglycone Of Hesperidin) [cytosol] -> Hesperetin 7-O-Glucuronide (Aglycone Of Hesperidin) [periplasm]

654. beta-glucuronidase reaction product export Hesperetin 7-O-Sulfate, periplasmatic
   Hesperetin 7-O-Sulfate [cytosol] -> Hesperetin 7-O-Sulfate [periplasm]

655. Hesperetin 7-O-Sulfate diffusion extracellular to periplasm
   Hesperetin 7-O-Sulfate [extracellular space] <-> Hesperetin 7-O-Sulfate [periplasm]

656. beta-glucuronidase reaction product export Hesperetin, periplasmatic
   Hesperetin [cytosol] -> Hesperetin [periplasm]

657. Hesperetin diffusion extracellular to periplasm
   Hesperetin [extracellular space] <-> Hesperetin [periplasm]

658. Hypoxanthine diffusion extracellular to periplasm
   Hypoxanthine [extracellular space] <-> Hypoxanthine [periplasm]

659. Hypoxanthine transport irreversible, periplasmatic
   Hypoxanthine [periplasm] -> Hypoxanthine [cytosol]

660. proton diffusion extracellular to periplasm
   H+ [extracellular space] <-> H+ [periplasm]

661. ibuprofen acyl glucuronide diffusion extracellular to periplasm
   ibuprofen acyl glucuronide [extracellular space] <-> ibuprofen acyl glucuronide [periplasm]

662. Glucuronate transport in via proton symport ibuprofen acyl glucuronide, periplasmatic
   H+ [periplasm] + ibuprofen acyl glucuronide [periplasm] -> H+ [cytosol] + ibuprofen acyl glucuronide [cytosol]

663. beta-glucuronidase reaction product export ibuprofen-S, periplasmatic
   ibuprofen-S [cytosol] -> ibuprofen-S [periplasm]

664. ibuprofen-S diffusion extracellular to periplasm
   ibuprofen-S [extracellular space] <-> ibuprofen-S [periplasm]

665. L-Idonate diffusion extracellular to periplasm
   L-Idonate [extracellular space] <-> L-Idonate [periplasm]

666. L-idonate transport via proton symport, reversible, periplasmatic, EC 3.6.3
   H+ [periplasm] + L-Idonate [periplasm] <-> H+ [cytosol] + L-Idonate [cytosol]

667. L-isoleucine diffusion extracellular to periplasm
   L-isoleucine [extracellular space] <-> L-isoleucine [periplasm]

668. L-isoleucine transport via ABC system, periplasmatic
   ATP [cytosol] + H2O [cytosol] + L-isoleucine [periplasm] -> ADP [cytosol] + H+ [cytosol] + L-isoleucine [cytosol] + phosphate [cytosol]

669. L-isoleucine reversible transport via proton symport, periplasmatic
   H+ [periplasm] + L-isoleucine [periplasm] <-> H+ [cytosol] + L-isoleucine [cytosol]

670. Indomethacin Glucuronide diffusion extracellular to periplasm
   Indomethacin Glucuronide [extracellular space] <-> Indomethacin Glucuronide [periplasm]

671. Glucuronate transport in via proton symport Indomethacin Glucuronide, periplasmatic
   H+ [periplasm] + Indomethacin Glucuronide [periplasm] -> H+ [cytosol] + Indomethacin Glucuronide [cytosol]

672. beta-glucuronidase reaction product export Indomethacin, periplasmatic
   Indomethacin [cytosol] -> Indomethacin [periplasm]

673. Indomethacin diffusion extracellular to periplasm
   Indomethacin [extracellular space] <-> Indomethacin [periplasm]

674. indole-3-acetate diffusion extracellular to periplasm
   indole-3-acetate [extracellular space] <-> indole-3-acetate [periplasm]

675. Indole-3-acetate transport in via proton symport reversible, periplasmatic
   H+ [periplasm] + indole-3-acetate [periplasm] <-> H+ [cytosol] + indole-3-acetate [cytosol]

676. Indole diffusion extracellular to periplasm
   Indole [extracellular space] <-> Indole [periplasm]

677. Indole transport via proton symport, reversible, periplasmatic
   H+ [periplasm] + Indole [periplasm] <-> H+ [cytosol] + Indole [cytosol]

678. Inosine diffusion extracellular to periplasm
   Inosine [extracellular space] <-> Inosine [periplasm]

679. Inosine Transport in via Proton Symport, Reversible, periplasmatic
   H+ [periplasm] + Inosine [periplasm] <-> H+ [cytosol] + Inosine [cytosol]

680. Indanyl Glucuronide M1 diffusion extracellular to periplasm
   Indanyl Glucuronide M1 [extracellular space] <-> Indanyl Glucuronide M1 [periplasm]

681. Glucuronate transport in via proton symport Indanyl Glucuronide M1, periplasmatic
   H+ [periplasm] + Indanyl Glucuronide M1 [periplasm] -> H+ [cytosol] + Indanyl Glucuronide M1 [cytosol]

682. beta-glucuronidase reaction product export Indinavir, periplasmatic
   Indinavir [cytosol] -> Indinavir [periplasm]

683. Indinavir diffusion extracellular to periplasm
   Indinavir [extracellular space] <-> Indinavir [periplasm]

684. Isethionic acid diffusion extracellular to periplasm
   Isethionic acid [extracellular space] <-> Isethionic acid [periplasm]

685. isethionate transport via ABC system, periplasmatic
   ATP [cytosol] + H2O [cytosol] + Isethionic acid [periplasm] -> ADP [cytosol] + H+ [cytosol] + Isethionic acid [cytosol] + phosphate [cytosol]

686. Isoniazid diffusion extracellular to periplasm
   Isoniazid [extracellular space] <-> Isoniazid [periplasm]

687. Isoniazid permease, periplasmatic
   Isoniazid [periplasm] <-> Isoniazid [cytosol]

688. Isosorbide 5-Mononitrate 2-Beta-D-Glucuronide diffusion extracellular to periplasm
   Isosorbide 5-Mononitrate 2-Beta-D-Glucuronide [extracellular space] <-> Isosorbide 5-Mononitrate 2-Beta-D-Glucuronide [periplasm]

689. Glucuronate transport in via proton symport Isosorbide 5-Mononitrate 2-Beta-D-Glucuronide, periplasmatic
   H+ [periplasm] + Isosorbide 5-Mononitrate 2-Beta-D-Glucuronide [periplasm] -> H+ [cytosol] + Isosorbide 5-Mononitrate 2-Beta-D-Glucuronide [cytosol]

690. beta-glucuronidase reaction product export Isosorbide 5-Mononitrate, periplasmatic
   Isosorbide 5-Mononitrate [cytosol] -> Isosorbide 5-Mononitrate [periplasm]